Xenobiotic tolerance in an organism or community that the file does not name
Subsystem of SRR9275334.asm1 (Gibbons-Lab/2021_microbiome_course_data), a genome-scale metabolic model of an organism or community that the file does not name. It holds 10 reactions and 1 gene.
The model file names no subsystems; reactions are grouped by the subsystem or pathway that their identifiers have in BiGG, VMH, KEGG or MetaCyc, so a group may be only a fragment of its pathway.

reaction | equation | compartment | EC | gene rule | PMID
TNT nitroreductase 4 Hydroxylamino 2 6 dinitrotoluene | H+ + 2 NADPH + 2 4 6 Trinitrotoluene => 4 Hydroxylamino 2 6 dinitrotoluene + H2O + 2 NADP+ | cytosol | - | k141_18_34 | -
2 4 6 dinitrotoluene meisenheimer dihydrideTNT derived hydroxylamines condensation | 4 Hydroxylamino 2 6 dinitrotoluene + 2 4 6 trinitrotoluene Meisenheimer dihydride complex => N N bis 3 5 dinitrotolyl amine + H2O + Nitrite | cytosol | - | none (spontaneous) | -
N N bis 3 5 dinitrotolyl  amine extrusion pump | N N bis 3 5 dinitrotolyl amine [cytosol] + H+ [periplasm] => N N bis 3 5 dinitrotolyl amine [extracellular space] + H+ [cytosol] | several | - | - | -
TNT nitroreductase 4 Hydroxylamino 2 6 dinitrotoluene | H+ + 2 NADH + 2 4 6 Trinitrotoluene => 4 Hydroxylamino 2 6 dinitrotoluene + H2O + 2 NAD+ | cytosol | - | k141_18_34 | -
TNT nitroreductase 2 Hydroxylamino 4 6 dinitrotoluene | H+ + 2 NADPH + 2 4 6 Trinitrotoluene => 2 Hydroxylamino 4 6 dinitrotoluene + H2O + 2 NADP+ | cytosol | - | k141_18_34 | -
2 4 6 dinitrotoluene meisenheimer dihydrideTNT derived hydroxylamines condensation | 2 Hydroxylamino 4 6 dinitrotoluene + 2 4 6 trinitrotoluene Meisenheimer dihydride complex => N 2 methyl 3 5 dinitrophenyl 4 methyl 3 5 dinitroaniline + H2O + Nitrite | cytosol | - | none (spontaneous) | -
N  2 methyl 3 5 dinitrophenyl  4 methyl 3 5 dinitroaniline extrusion pump | N 2 methyl 3 5 dinitrophenyl 4 methyl 3 5 dinitroaniline [cytosol] + H+ [periplasm] => N 2 methyl 3 5 dinitrophenyl 4 methyl 3 5 dinitroaniline [extracellular space] + H+ [cytosol] | several | - | - | -
TNT nitroreductase 2 Hydroxylamino 4 6 dinitrotoluene | H+ + 2 NADH + 2 4 6 Trinitrotoluene => 2 Hydroxylamino 4 6 dinitrotoluene + H2O + 2 NAD+ | cytosol | - | k141_18_34 | -
TNT nitroreductase Meisenheimer monohydride complex forming | H+ + NADPH + 2 2 4 6 Trinitrotoluene => NADP+ + 2 2 4 6 Trinitrotoluene Meisenheimer monohydride complex | cytosol | - | - | -
TNT nitroreductase Meisenheimer dihydride complex forming | H+ + NADPH + 2 2 4 6 Trinitrotoluene Meisenheimer monohydride complex => NADP+ + 2 2 4 6 trinitrotoluene Meisenheimer dihydride complex | cytosol | - | - | -